A KEGG organism pathway
Organism: Paenibacillus sp. FSL R7-0331 (Prokaryotes > Bacteria > Bacilli > Paenibacillus)
The steps and any description are KEGG's general ones. This genome's genes are matched to them by orthology.

Reactions:
  D-Glucose 1-phosphate => dTDP-glucose. dTTP + D-Glucose 1-phosphate <=> Diphosphate + dTDP-glucose (R02328, EC 2.7.7.24). Catalysed by glucose-1-phosphate thymidylyltransferase: R70331_26035, R70331_28760.
  dTDP-glucose => dTDP-4-oxo-6-deoxy-D-glucose. dTDP-glucose <=> dTDP-4-oxo-6-deoxy-D-glucose + H2O (R06513, EC 4.2.1.46). Catalysed by dTDP-glucose 4,6-dehydratase: R70331_28750.

Name of this pathway: Acarbose and validamycin biosynthesis - Paenibacillus sp. FSL R7-0331
KEGG pathway paee00525
Class: Metabolism > Biosynthesis of other secondary metabolites
